One subsystem of 1262801.0 (lanl/friendlyNets), a genome-scale metabolic model of Clostridium sp. CAG:389: 5 reactions and 3 genes.
The model file names no subsystems; reactions are grouped by the subsystem or pathway that their identifiers have in BiGG, VMH, KEGG or MetaCyc, so a group may be only a fragment of its pathway.

reaction | equation | compartment | EC | gene rule | PMID
acetyl-CoA:L-serine O-acetyltransferase | Acetyl-CoA + L-Serine → CoA + O-Acetyl-L-serine | cytosol | 2.3.1.30 | CDE90159.1 | -
Methylthioadenosine methylthioribohydrolase | 5-Methylthioadenosine + H2O ⇌ Adenine + 5-Methylthio-D-ribose | cytosol | 3.2.2.16, 3.2.2.9 | CDE90331.1 and CDE90331.1 | -
S-Adenosyl-L-homocysteine homocysteinylribohydrolase | S-Adenosyl-homocysteine + H2O ⇌ S-Ribosylhomocysteine + Adenine | cytosol | 3.2.2.9 | CDE90331.1 | -
ATP:L-methionine S-adenosyltransferase | L-Methionine + H2O + ATP → S-Adenosyl-L-methionine + Phosphate + PPi + H+ | cytosol | 2.5.1.6 | CDE90593.1 | -
S-Adenosyl-L-homocysteine hydrolase | H2O + S-Adenosyl-homocysteine → Homocysteine + Adenosine | cytosol | 3.3.1.1 | - | -

Subsystem: Cysteine and methionine metabolism